158847.0 (lanl/friendlyNets), a genome-scale metabolic model of Megamonas hypermegale: subsystems with one or two reactions
The model file names no subsystems; reactions are grouped by the subsystem or pathway that their identifiers have in BiGG, VMH, KEGG or MetaCyc, so a group may be only a fragment of its pathway.

- D-Arabinose5-phosphate <-> D-Ribulose5-phosphate in the cytosol. D-arabinose-5-phosphate aldose-ketose-isomerase (EC 5.3.1.13), encoded by SNU94369.1.
Subsystem: superpathway of (Kdo)2-lipid A biosynthesis

- H2O + PPi -> 2 Phosphate + H+ in the cytosol. diphosphate phosphohydrolase (EC 3.6.1.1), encoded by SNU96450.1.
Subsystem: (aminomethyl)phosphonate degradation

- kdo2-lipid a + ADP-L-glycero-D-manno-heptose + 3 H+ <-> heptosyl-kdo2-lipidA + ADP in the cytosol. heptosyltransferase I (LPS core synthesis) (EC 2.4.-.-), encoded by SNU93739.1.
Subsystem: Lipid A-core biosynthesis (E. coli K-12)

- D-Arabinose <-> D-Ribulose in the cytosol. D-arabinose aldose-ketose-isomerase (EC 5.3.1.3), encoded by SNU98371.1.
Subsystem: D-arabinose degradation II

- Acetaldehyde + NAD + CoA <-> NADH + Acetyl-CoA + H+ in the cytosol. acetaldehyde:NAD+ oxidoreductase (CoA-acetylating) (EC 1.2.1.10), encoded by SNU98900.1.
- 2-Oxoglutarate + L-Phenylalanine <-> L-Glutamate + Phenylpyruvate in the cytosol. L-Phenylalanine:2-oxoglutarate aminotransferase (EC 2.6.1.1, 2.6.1.5, 2.6.1.57), encoded by SNU99418.1 or SNV00060.1 or SNU99854.1 or SNV00060.1 or SNV05043.1 or SNU99854.1 or SNV03396.1.
Subsystem: Phenylalanine metabolism

- UDP-N-acetyl-D-mannosamine + Undecaprenyl diphospho N-acetyl-glucosamine <-> N-Acetyl-beta-D-mannosaminyl-1,4-N-acetyl-D- glucosaminyldiphosphoundecaprenol + UDP in the cytosol. UDP-N-acetyl-D-mannosamine:N-acetyl-beta-D-glucosaminyldiphosphoundecaprenol beta-1,4-N-acetylmannosaminyltransferase (EC 2.4.1.187), encoded by SNU95323.1.
Subsystem: poly(ribitol phosphate) wall teichoic acid biosynthesis I (B. subtilis)

- L-Aspartate4-semialdehyde + Pyruvate -> Dihydrodipicolinate + 2 H2O + H+ in the cytosol. L-Aspartate-4-semialdehyde hydro-lyase (adding pyruvate and cyclizing) (EC 4.2.1.52), encoded by SNU97731.1.
Subsystem: L-lysine biosynthesis I

- Glycerol [cytosol] <-> Glycerol [extracellular space]. glycerol transport in/out via diffusion reversible, encoded by SNU94629.1.
Subsystem: glycerol degradation I

- Sedoheptulose 1,7-bisphosphate <-> D-Erythrose4-phosphate + Glycerone-phosphate in the cytosol. Sedoheptulose 1,7-bisphosphate D-glyceraldehyde-3-phosphate-lyase (EC 4.1.2.-, 4.1.2.13), encoded by SNU95013.1 or SNU95938.1.
- D-fructose-6-phosphate + Glyceraldehyde3-phosphate <-> D-Xylulose5-phosphate + D-Erythrose4-phosphate in the cytosol. D-Fructose 6-phosphate:D-glyceraldehyde-3-phosphate glycolaldehyde transferase (EC 2.2.1.1), encoded by SNV00723.1 or SNV04374.1 or SNV04370.1.
Subsystem: Carbon fixation in photosynthetic organisms

- D-Glucose [extracellular space] + H+ [extracellular space] <-> D-Glucose [cytosol] + H+ [cytosol]. D-glucose transport in via proton symport, encoded by SNU95109.1.
Subsystem: 1,3-propanediol biosynthesis (engineered)

- Lipoate + ATP -> Lipoyl-AMP + PPi in the cytosol. ATP:lipoate adenylyltransferase (EC 2.7.7.63), encoded by SNV03409.1.
- (R)-Lipoic acid + ATP -> PPi + Lipoyl-AMP in the cytosol. ATP:lipoate adenylyltransferase (EC 2.7.7.63), encoded by SNV03409.1.
Subsystem: Lipoic acid metabolism

- tRNA(Pro) + ATP + L-Proline -> L-Prolyl-tRNA(Pro) + PPi + AMP + 2 H+ in the cytosol. L-Proline:tRNA(Pro) ligase (AMP-forming) (EC 6.1.1.15), encoded by SNU96224.1.
Subsystem: Aminoacyl-tRNA biosynthesis

- Farnesyldiphosphate + Isopentenyldiphosphate -> trans,trans,cis-Geranylgeranyl diphosphate + PPi + H+ in the cytosol. Farnesyl diphosphate:Isopentenyl diphosphate farnesyl cistransferase (EC 2.5.1.-), encoded by SNU96406.1.
Subsystem: rubber biosynthesis

- Butanal + NADH + H+ <-> n-Butanol + NAD in the cytosol. rxn02527 (EC 1.1.1.-), encoded by SNU93920.1.
- ATP + CoA + Acetoacetate -> PPi + AMP + H+ + Acetoacetyl-CoA in the cytosol. Acetoacetate:CoA ligase (AMP-forming) (EC 6.2.1.16), encoded by SNV00341.1.
Subsystem: Butanoate metabolism

- Phosphoenolpyruvate + Glycerone <-> Pyruvate + Glycerone-phosphate in the cytosol. Phosphoenolpyruvate:glycerone phosphotransferase (EC 2.7.1.121), encoded by SNV03617.1 or SNV05328.1 or SNV02353.1 or SNV03617.1.
Subsystem: glycerol degradation V

- H2O + Cys-Gly <-> Glycine + L-Cysteine in the cytosol. L-cysteinylglycine dipeptidase (EC 3.4.11.1, 3.4.11.2, 3.4.11.23), encoded by SNU96806.1 or SNU96806.1 or SNU97068.1 or SNU98298.1.
Subsystem: Glutathione metabolism

- 6-Phospho-D-gluconate + NAD -> NADH + CO2 + D-Ribulose5-phosphate in the cytosol. rxn11040 (EC 1.1.1.343, 1.1.1.44), encoded by SNV04617.1.
Subsystem: heterolactic fermentation

- ADP [cytosol] + Phosphate [cytosol] + 4 H+ [extracellular space] <-> H2O [cytosol] + ATP [cytosol] + 3 H+ [cytosol]. F(1)-ATPase (EC 3.6.3.14, 7.1.2.2), encoded by SNV03275.1 or SNV03284.1 or SNV03280.1 or (SNV03269.1 and SNV03257.1 and SNV03260.1 and SNV03252.1 and SNV03264.1).
Subsystem: ATP biosynthesis

- Acetoacetate + H+ + Fumarate <-> Fumarylacetoacetate + H2O in the cytosol. 4-fumarylacetoacetate fumarylhydrolase (EC 3.7.1.2), encoded by SNU96457.1.
Subsystem: Tyrosine metabolism

- S-Adenosyl-L-methionine + UroporphyrinogenIII <-> Precorrin 1 + S-Adenosyl-homocysteine + H+ in the cytosol. S-adenosyl-L-methionine:uroporphyrinogen-III C-methyltransferase (EC 2.1.1.107), encoded by SNU93751.1.
- S-Adenosyl-L-methionine + Precorrin 1 <-> S-Adenosyl-homocysteine + Precorrin 2 in the cytosol. S-adenosyl-L-methionine:precorrin-1 C-methyltransferase (EC 2.1.1.107), encoded by SNU93751.1.
Subsystem: adenosylcobalamin biosynthesis II (aerobic)

- D-Lactate + Ubiquinone-8 -> Pyruvate + Ubiquinol-8 in the cytosol. D-lactate dehydrogenase (EC 1.1.-.-, 1.1.2.4, 1.1.5.-), encoded by SNV00486.1.
Subsystem: superpathway of methylglyoxal degradation

- NADH + H+ + Ubiquinone-8 -> NAD + Ubiquinol-8 in the cytosol. dihydronicotinamide adenine dinucleotide-coenzyme Q reductase (EC 1.6.5.2, 1.6.5.3, 1.6.5.9), encoded by SNV01097.1.
- Succinate + Ubiquinone-8 <-> Fumarate + Ubiquinol-8 in the cytosol. fumarate reductase complex (i.e. FRD, involved in anaerobic respiration, repressed in aerobic respiration) (EC 1.3.5.1, 1.3.99.1), encoded by SNU99287.1 or SNU99299.1 or SNU99296.1.
Subsystem: aerobic respiration I (cytochrome c)

- Geranylgeranyl diphosphate + Isopentenyldiphosphate -> pendp + PPi + H+ in the cytosol. geranylgeranyl-diphosphate:isopentenyl-diphosphate transtransferase (EC 2.5.1.81), encoded by SNV00693.1.
Subsystem: ophiobolin F biosynthesis

- 3-phosphoadenylylsulfate + trdrd -> Adenosine 3-5-bisphosphate + H+ + Sulfite + trdox in the cytosol. adenosine 3',5'-bisphosphate,sulfite:oxidized-thioredoxin oxidoreductase (3'-phosphoadenosine-5'-phosphosulfate -forming) (EC 1.8.4.8), encoded by SNU93906.1.
Subsystem: Sulfur metabolism

- UDP-N-acetylglucosamine + Undecaprenylphosphate <-> UMP + Undecaprenyl diphospho N-acetyl-glucosamine in the cytosol. UDP-N-acetyl-D-glucosamine:undecaprenyl-phosphate N-acetyl-D-glucosamine phosphotransferase (EC 2.7.8.33), encoded by SNU99984.1.
Subsystem: enterobacterial common antigen biosynthesis

- Selenide + H2O + ATP -> Selenophosphate + Phosphate + AMP + 2 H+ in the cytosol. ATP:selenide, water phosphotransferase (EC 2.7.9.3), encoded by SNU95392.1.
Subsystem: Selenocompound metabolism

- 4-Carboxymuconolactone + H+ -> 3-oxoadipate-enol-lactone + CO2 in the cytosol. 4-Carboxymuconolactone carboxy-lyase (EC 4.1.1.44), encoded by SNU97756.1.
Subsystem: Benzoate degradation

- ATP + D-Glucose -> ADP + H+ + D-glucose-6-phosphate in the cytosol. ATP:D-glucose 6-phosphotransferase (EC 2.7.1.1, 2.7.1.2), encoded by SNV04855.1.
Subsystem: Streptomycin biosynthesis

- ocdca + ATP + CoA -> strcoa + PPi + AMP + H+ in the cytosol. acyl-coenzyme A ligase (EC 6.2.1.3), encoded by SNV00341.1.
- Myristic acid + ATP + CoA -> PPi + AMP + H+ + Myristoyl-CoA in the cytosol. acyl-coenzyme A ligase (EC 6.2.1.3), encoded by SNV00341.1.
Subsystem: long-chain fatty acid activation

- Fumarate + FADH2 -> FAD + Succinate + H+ in the cytosol. Succinate:(acceptor) oxidoreductase (EC 1.3.99.1), encoded by SNU99287.1.
Subsystem: Carbon fixation pathways in prokaryotes

- Decanoate + ATP + ACP -> PPi + AMP + H+ + Decanoyl-ACP in the cytosol. acyl-[acyl-carrier-protein] synthetase  (n-C10:0) (EC 6.2.1.20), encoded by SNV00515.1.
Subsystem: 9-decynoate biosynthesis

- L-alanine-D-glutamate <-> L-alanine-L-glutamate in the cytosol. L-alanyl-gamma-glutamate epimerase (EC 5.1.1.-, 5.1.1.20), encoded by SNU96246.1.
Subsystem: muropeptide degradation

- ATP + Sedoheptulose7-phosphate -> ADP + H+ + Sedoheptulose 1,7-bisphosphate in the cytosol. ATP:Sedoheptulose 7-phosphate 1-phosphotransferase (EC 2.7.1.11), encoded by SNU95932.1 or SNV01218.1 or SNV04338.1.
Subsystem: sedoheptulose bisphosphate bypass

- NADP + D-glucose-6-phosphate <-> NADPH + H+ + 6-phospho-D-glucono-1-5-lactone in the cytosol. D-glucose-6-phosphate:NADP+ 1-oxidoreductase (EC 1.1.1.363, 1.1.1.49), encoded by SNU97321.1.
Subsystem: pentose phosphate pathway (oxidative branch) I

- (2R,5Z)-4-methyl-5-[2-(phosphonatooxy)ethylidene]-2,5-dihydro-1,3-thiazole-2-carboxylate + 2 H+ + 4-Amino-2-methyl-5-diphosphomethylpyrimidine -> CO2 + PPi + Thiamine phosphate in the cytosol. thiamin phosphate synthase (EC 2.5.1.3), encoded by SNV02260.1.
Subsystem: thiamine diphosphate biosynthesis I (E. coli)

- Adenylated-ThiS-Proteins + PPi -> ATP + C-terminal Gly-Gly residue in the cytosol. ATP:[ThiS] adenylyltransferase (EC 2.7.7.73, 2.7.7.M15), encoded by SNU98653.1.
- C-terminal Gly-Gly residue + 2 H2O + H+ + (2R,5Z)-4-methyl-5-[2-(phosphonatooxy)ethylidene]-2,5-dihydro-1,3-thiazole-2-carboxylate -> Iminoglycine + C-terminal Gly-NH-CH(2)-C(O)SH residue + 1-deoxy-D-xylulose5-phosphate in the cytosol. thiazole synthase (EC 2.8.1.10), encoded by SNU98659.1.
Subsystem: thiazole biosynthesis II (aerobic bacteria)

- FMNH2 + DMAP <-> 3,3,4,5-tetramethyl-7-[(2S,3S,4R)-2,3,4-trihydroxy-5-(phosphonatooxy)pentyl]-2,3-dihydro-1H,7H-naphtho[1,8-fg]pteridine-9,11(8H,10H)-dione + Phosphate in the cytosol. rxn46694_c0 (EC 2.5.1.129), encoded by SNU95024.1.
Subsystem: prenylated FMNH2 biosynthesis

- L-Lysine + 8-Amino-7-oxononanoate <-> Allysine + 7-8-Diaminononanoate in the cytosol. L-lysine:8-amino-7-oxononanoate aminotransferase (EC 2.6.1.105), encoded by SNU99349.1.
Subsystem: biotin biosynthesis II

- NADPH + S-Adenosyl-L-methionine + L-Tyrosine <-> p-Cresol + NADP + L-Methionine + 5'-Deoxyadenosine + Iminoglycine in the cytosol. rxn42709_c0 (EC 4.1.99.19), encoded by SNU98662.1.
Subsystem: thiazole biosynthesis I (facultative anaerobic bacteria)

- NAD + CoA + Pyruvate -> NADH + CO2 + Acetyl-CoA in the cytosol. pyruvate:NAD+ 2-oxidoreductase (CoA-acetylating) (EC 1.2.1.-, 1.2.1.M10, 1.2.4.1), encoded by SNV03403.1.
Subsystem: pyruvate fermentation to acetate and lactate I

- H2O + H+ + 5-Methylthioadenosine -> 5'-Deoxy-5'-methylthioinosine + NH3 in the cytosol. S-methyl-5'-thioadenosine amidohydrolase (EC 3.5.4.31), encoded by SNU95505.1 or SNU95505.1.
Subsystem: S-methyl-5'-thioadenosine degradation III

- Oxidized-flavodoxins + H2O + 1-Hydroxy-2-methyl-2-butenyl 4-diphosphate <-> Reduced-flavodoxins + 2 H+ + 2-C-methyl-D-erythritol2-4-cyclodiphosphate in the cytosol. rxn43581_c0 (EC 1.17.7.3), encoded by SNU96433.1.
Subsystem: methylerythritol phosphate pathway I

- 6-deoxy-alpha-L-galactopyranose <-> 6-deoxy-beta-L-galactopyranose in the cytosol. RXN0-5298 (EC 5.1.3.-, 5.1.3.29), encoded by SNU98355.1.
Subsystem: superpathway of fucose and rhamnose degradation

- Phosphate + Maltotetraose -> Glucose-1-phosphate + Amylotriose in the cytosol. maltodextrin phosphorylase (EC 2.4.1.1), encoded by SNV03502.1 or SNU93533.1.
Subsystem: glycogen degradation I

- 2-Oxo-6-aminocaproate -> delta1-Piperideine-2-carboxylate + H2O + H+ in the cytosol. 6-Amino-2-oxohexanoate cyclation, no gene assigned.
Subsystem: Lysine degradation

- 2-Amino-3-carboxymuconate semialdehyde -> Quinolinate + H2O in the cytosol. rxn02989, no gene assigned.
Subsystem: Tryptophan metabolism

- H2O2 + 2-Oxo-6-aminocaproate -> 5-Aminopentanoate + H2O + CO2 in the cytosol. RXN-8243, no gene assigned.
Subsystem: L-lysine degradation VII

- L-Glutamine + ribose-5-phosphate + Glyceraldehyde3-phosphate -> 3 H2O + Phosphate + Pyridoxal phosphate + L-Glutamate + H+ in the cytosol. pyridoxal 5'-phosphate synthase (glutamine hydrolyzing) (EC 4.3.3.6), no gene assigned.
Subsystem: pyridoxal 5'-phosphate biosynthesis II

- ATP + L-Glutamate + UDP-N-acetylmuramoyl-L-alanine -> UDP-N-acetyl-alpha-D-muramoyl-L-alanyl-L-glutamate + ADP + Phosphate + H+ in the cytosol. rxn47267_c0 (EC 6.3.2.aa), no gene assigned.
- H2O + ATP + UDP-N-acetyl-alpha-D-muramoyl-L-alanyl-L-glutamate -> PPi + AMP + 2 H+ + UDP-N-acetylmuramoyl-L-alanyl-D-glutamate in the cytosol. rxn41387_c0 (EC 5.1.1.e), no gene assigned.
Subsystem: UDP-N-acetylmuramoyl-pentapeptide biosynthesis III (meso-diaminopimelate containing)

- Pyruvate + L-Histidine -> L-Alanine in the cytosol. rxn45106_c0 (EC 2.6.1.58), no gene assigned.
Subsystem: L-histidine degradation V

- Phosphate + Oxaloacetate -> Phosphoenolpyruvate + H2CO3 in the cytosol. phosphate:oxaloacetate carboxy-lyase (phosphorylating) (EC 4.1.1.31), no gene assigned.
Subsystem: mixed acid fermentation

- Dehydroalanine -> 2-iminiopropanoate in the cytosol. rxn41492_c0, no gene assigned.
- H2O + 2-iminiopropanoate -> NH3 + Pyruvate in the cytosol. rxn44493_c0, no gene assigned.
Subsystem: L-methionine biosynthesis I

- L-Cysteine -> H+ + H2S + Dehydroalanine in the cytosol. rxn47875_c0, no gene assigned.
Subsystem: L-cysteine degradation II